m9-EX_fer_e:2.91Context_Model (extrevaro/e-merlin), a genome-scale metabolic model of Pseudomonas putida KT2440: subsystems with one or two reactions
The model file names no subsystems; reactions are grouped by the subsystem or pathway that their identifiers have in BiGG, VMH, KEGG or MetaCyc, so a group may be only a fragment of its pathway.

- Acetamide + H2O -> Acetate + Ammonium in the cytosol. Amidase (EC 3.5.1.4), encoded by PP_3846.
Subsystem: Other Amino Acid Metabolism

- L-Carnosine + H2O -> Beta-Alanine + L-Histidine in the cytosol. Nalpha-(beta-alanyl)-L-histidine hydrolase IR, encoded by PP_0203 or PP_3844.
- Beta-Alanine + Pyruvate <-> L-Alanine + Malonate semialdehyde in the cytosol. B alanine pyruvate aminotransferase (EC 2.6.1.18), encoded by PP_0596.
Subsystem: beta-Alanine metabolism

- 0.000223 10-Formyltetrahydrofolate [cytosol] + 0.000223 [2Fe-2S] iron-sulfur cluster [cytosol] + 0.000223 [4Fe-4S] iron-sulfur cluster [cytosol] + 0.000223 5-Methyltetrahydrofolate [cytosol] + 0.000279 Acetyl-CoA [cytosol] + 0.000223 Adenosylcobalamin [cytosol] + 0.598267 L-Alanine [cytosol] + 0.000223 S-Adenosyl-L-methionine [cytosol] + 0.354251 L-Arginine [cytosol] + 0.158931 L-Asparagine [cytosol] + 0.284685 L-Aspartate [cytosol] + 46.9189 ATP C10H12N5O13P3 [cytosol] + 0.000223 Bis-molybdopterin guanine dinucleotide [cytosol] + 0.000223 Biotinyl 5 AMP C20H27N7O9PS [cytosol] + 0.004226 Calcium [cytosol] + 0.000223 Chorismate [cytosol] + 0.004226 Chloride [cytosol] + 1.8e-05 Cardiolipin (tetratetradecanoyl, n-C14:0) [periplasm] + 0.000578 Cardiolipin (tetrahexadecanoyl, n-C16:0) [periplasm] + 0.002873 Cardiolipin (tetrahexadec-9-enoyl, n-C16:1) [periplasm] + 0.000192 Cardiolipin (tetraoctadecanoyl, n-C18:0) [periplasm] + 0.001309 Cardiolipin (tetraoctadec-11-enoyl, n-C18:1) [periplasm] + 0.000167 CoA [cytosol] + 0.002817 Co2+ [cytosol] + 0.00041 Cyclopropane phosphatidylethanolamine (dihexadec-9,10-cyclo-anoyl, n-C16:0 cyclo) [cytosol] + 0.000226 Cyclopropane phosphatidylglycerol (dihexadec-9,10-cyclo-anoyl, n-C16:0 cyclo) [cytosol] + 0.159783 CTP C9H12N3O14P3 [cytosol] + 0.002817 Copper [cytosol] + 0.055652 L-Cysteine [cytosol] + 0.010804 DATP C10H12N5O12P3 [cytosol] + 0.01721 DCTP C9H12N3O13P3 [cytosol] + 0.017423 DGTP C10H12N5O13P3 [cytosol] + 0.010854 DTTP C10H13N2O14P3 [cytosol] + 0.000223 FAD [cytosol] + 0.00634 Fe2+ [cytosol] + 0.00634 Iron (Fe3+) [cytosol] + 0.251507 L-Glutamine [cytosol] + 0.301809 L-Glutamate [cytosol] + 0.431309 Glycine [cytosol] + 0.000223 Reduced glutathione [cytosol] + 0.210704 GTP C10H12N5O14P3 [cytosol] + 41.3974 H2O [cytosol] + 0.000223 Heme O C49H56FeN4O5 [cytosol] + 0.126289 L-Histidine [cytosol] + 0.244551 L-Isoleucine [cytosol] + 0.158509 Potassium [cytosol] + 0.628769 L-Leucine [cytosol] + 0.000223 Lipoate (protein bound) [cytosol] + 0.008696 Lipopolysacharide LPS from P putida KT2440 [extracellular space] + 0.180336 L-Lysine [cytosol] + 3.1e-05 Malonyl CoA C24H33N7O19P3S [cytosol] + 0.122008 L-Methionine [cytosol] + 0.007044 Magnesium [cytosol] + 0.000223 5,10-Methylenetetrahydrofolate [cytosol] + 0.002817 Manganese [cytosol] + 0.002817 Molybdate [cytosol] + 0.000223 Molybdopterin guanine dinucleotide [cytosol] + 0.001979 Two linked disacharide tripeptide murein units (uncrosslinked, middle of chain) [periplasm] + 0.000326 Two disacharide linked murein units, tripeptide crosslinked tetrapeptide (A2pm->D-ala) (middle of chain) [periplasm] + 0.007917 Two linked disacharide tetrapeptide murein units (uncrosslinked, middle of chain) [periplasm] + 0.002941 Two disacharide linked murein units, tetrapeptide corsslinked tetrapeptide (A2pm->D-ala) (middle of chain) [periplasm] + 6.6e-05 Three disacharide linked murein units (tetrapeptide crosslinked tetrapeptide (A2pm->D-ala) & tetrapeptide corsslinked tetrapeptide (A2pm->D-ala)) (middle of chain) [periplasm] + 0.003522 Sodium [cytosol] + 0.001786 NAD+ [cytosol] + 4.4e-05 NADH [cytosol] + 0.000111 NADP+ [cytosol] + 0.000335 NADPH [cytosol] + 0.010567 Ammonium [cytosol] + 0.002817 Nickel [cytosol] + 0.000251 Phosphatidylethanolamine (ditetradecanoyl, n-C14:0) [cytosol] + 0.007882 Phosphatidylethanolamine (dihexadecanoyl, n-C16:0) [cytosol] + 0.039155 Phosphatidylethanolamine (dihexadec-9enoyl, n-C16:1) [cytosol] + 0.002622 Phosphatidylethanolamine (dioctadecanoyl, n-C18:0) [cytosol] + 0.017845 Phosphatidylethanolamine (dioctadec-11-enoyl, n-C18:1) [cytosol] + 0.000138 Phosphatidylglycerol (ditetradecanoyl, n-C14:0) [cytosol] + 0.004354 Phosphatidylglycerol (dihexadecanoyl, n-C16:0) [cytosol] + 0.021632 Phosphatidylglycerol (dihexadec-9-enoyl, n-C16:1) [cytosol] + 0.001449 Phosphatidylglycerol (dioctadecanoyl, n-C18:0) [cytosol] + 0.009859 Phosphatidylglycerol (dioctadec-11-enoyl, n-C18:1) [cytosol] + 0.191038 L-Phenylalanine [cytosol] + 0.000223 Protoheme C34H30FeN4O4 [cytosol] + 0.000223 Reduced pyrroloquinoline-quinone [cytosol] + 0.26328 L-Proline [cytosol] + 0.03327 Putrescine [cytosol] + 0.000223 Pyridoxal 5'-phosphate [cytosol] + 0.000223 Pyoverdine P putida specific [extracellular space] + 0.000223 Ubiquinol-8 [cytosol] + 0.000223 Riboflavin C17H20N4O6 [cytosol] + 0.301274 L-Serine [cytosol] + 0.000223 Siroheme C42H36FeN4O16 [cytosol] + 0.003522 Sulfate [cytosol] + 9.8e-05 Succinyl-CoA [cytosol] + 0.000223 5,6,7,8-Tetrahydrofolate [cytosol] + 0.000223 Tetrahydromonapterin [cytosol] + 0.000223 Thiamine diphosphate [cytosol] + 0.256324 L-Threonine [cytosol] + 0.077592 L-Tryptophan [cytosol] + 0.135921 L-Tyrosine [cytosol] + 5.5e-05 Undecaprenyl diphosphate [cytosol] + 0.143215 UTP C9H11N2O15P3 [cytosol] + 0.389034 L-Valine [cytosol] + 0.002817 Zinc [cytosol] -> 46.7502 ADP C10H12N5O10P2 [cytosol] + 46.7502 H+ [cytosol] + 46.7467 Phosphate [cytosol] + 0.73868 Diphosphate [cytosol]. Biomass P putida KT2440  aa DNA RNA ATP murein FA ions soluble, no gene assigned.
- ATP C10H12N5O13P3 + H2O -> ADP C10H12N5O10P2 + H+ + Phosphate in the cytosol. ATP maintenance requirement (EC 3.6.1.15, 3.6.1.3, 3.6.1.5), no gene assigned.
Subsystem: Biomass and maintenance functions

- 2 Hydrogen peroxide -> 2 H2O + O2 in the cytosol. Catalase (EC 1.11.1.21, 1.11.1.6), encoded by PP_0115 or PP_3668.
- 2 H+ + 2 Superoxide anion -> Hydrogen peroxide + O2 in the cytosol. Superoxide dismutase (EC 1.15.1.1), encoded by PP_0915 or PP_0946.
Subsystem: ROS Detoxification

- Hydrogen cyanide + Thiosulfate -> H+ + Sulfite + Thiocyanate in the cytosol. Cyanide sulfurtransferase (EC 2.8.1.1), encoded by PP_0398 or PP_4907 or PP_5118.
Subsystem: Sulfite metabolism

- ATP C10H12N5O13P3 + Cob(I)yrinate a,c diamide + H+ -> Adenosyl cobyrinate diamide + Inorganic triphosphate in the cytosol. Cob(I)yrinic acid a,c-diamide adenosyltransferase (EC 2.5.1.17), encoded by PP_1672.
- S-Adenosyl-L-methionine + Precorrin 4 -> S-Adenosyl-L-homocysteine + H+ + Precorrin 5 in the cytosol. Precorrin-4 C11-methyltransferase (EC 2.1.1.133), encoded by PP_3410.
Subsystem: Porphyrin and chlorophyll metabolism

- Dihydroneopterin -> 2 Amino 4 hydroxy 6 hydroxymethyl 7 8 dihydropteridine C7H9N5O2 + Glycolaldehyde in the cytosol. Dihydroneopterin aldolase, encoded by PP_0392.
- 2 Amino 4 hydroxy 6 hydroxymethyl 7 8 dihydropteridine C7H9N5O2 + 4-Aminobenzoate -> Dihydropteroate + H2O in the cytosol. Dihydropteroate synthase, encoded by PP_4717.
Subsystem: Folate biosynthesis

- 2 Formaldehyde + H2O <-> Formate + H+ + Methanol in the cytosol. Formaldehyde dismutase, encoded by PP_0328.
Subsystem: Formaldehyde Metabolism

- Formate + NAD+ -> CO2 + NADH in the cytosol. Formate dehydrogenase (EC 1.2.1.2), encoded by (PP_0489 and PP_0490 and PP_0491 and PP_0492) or (PP_2183 and PP_2184 and PP_2185 and PP_2186).
Subsystem: Methane metabolism

- D-Glyceraldehyde + H2O + NAD+ <-> (R)-Glycerate + 2 H+ + NADH in the cytosol. D-Glyceraldehyde dehydrogenase (EC 1.2.1.3), encoded by PP_0545 or PP_2694.
Subsystem: Glycerolipid metabolism

- Glycolate C2H3O3 + O2 -> Glyoxylate + Hydrogen peroxide in the cytosol. Glycolate oxidase (EC 1.1.3.15), encoded by PP_3745 and PP_3746 and PP_3747.
- (R)-3-Hydroxybutyryl-CoA <-> Crotonoyl-CoA + H2O in the cytosol. (3R)-3-Hydroxybutanoyl-CoA hydro-lyase (EC 4.2.1.55), encoded by PP_4817.
Subsystem: Glyoxylate and dicarboxylate metabolism

- H2O + (R)-S-Lactoylglutathione -> Reduced glutathione + H+ + D-Lactate in the cytosol. Hydroxyacylglutathione hydrolase (EC 3.1.2.6), encoded by PP_4144.
Subsystem: Methylglyoxal Metabolism

- Guanosine + H2O -> Guanine + D-Ribose in the cytosol. Ribosylpyrimidine nucleosidase (EC 3.2.2.1, 3.2.2.8), encoded by PP_2460.
- DGDP C10H12N5O10P2 + H+ + Phosphoenolpyruvate -> DGTP C10H12N5O13P3 + Pyruvate in the cytosol. DGTP:pyruvate 2-O-phosphotransferase, cytosol (EC 2.7.1.40), encoded by PP_1362 or PP_4301.
Subsystem: Purine metabolism

- 2 Reduced glutathione + Hydrogen peroxide -> Oxidized glutathione + 2 H2O in the cytosol. Glutathione peridoxase (EC 1.11.1.9), encoded by PP_0777 or PP_1686 or PP_1874.
- 5-Oxoproline + ATP C10H12N5O13P3 + 2 H2O -> ADP C10H12N5O10P2 + L-Glutamate + H+ + Phosphate in the cytosol. 5-Oxoproline amidohydrolase (ATP-hydrolysing) (ir) (EC 3.5.2.9), encoded by PP_3514 and PP_3515.
Subsystem: Glutathione metabolism

- Hydroxymethylglutaryl CoA C27H39N7O20P3S -> Acetoacetate + Acetyl-CoA in the cytosol. Hydroxymethylglutaryl-CoA lyase (EC 4.1.3.4), encoded by PP_3540.
Subsystem: Terpenoid backbone biosynthesis

- 5 H+ + 3 NADPH + 3 O2 + Protoheme C34H30FeN4O4 -> Biliverdin cytosol + Carbon monoxide + Fe2+ + 3 H2O + 3 NADP+ in the cytosol. Heme oxygenase 1 (EC 1.14.99.3), encoded by PP_1005 or PP_2582.
Subsystem: Heme Degradation

- 2 ATP C10H12N5O13P3 + 2 L-Glutamine + H2O + Hydrogenobyrinate -> 2 ADP C10H12N5O10P2 + 2 L-Glutamate + 2 H+ + Hydrogenobyrinate a,c diamide + Diphosphate in the cytosol. Hydrogenobyrinic acid a c diamide synthase  glutamine hydrolysing, encoded by PP_1673.
- Reduced FMN + H2O + O2 -> 5,6-Dimethylbenzimidazole + 1,2-Dioxopropanoic acid + D-Erythrose 4-phosphate + Urea CH4N2O in the cytosol. Cobalamin biosynthesis, encoded by PP_1674.
Subsystem: Cofactor and Prosthetic Group Biosynthesis, Porphyrin and Chlorophyll Metabolism

- 5-Methylcytosine + H2O + H+ -> Ammonium + Thymine C5H6N2O2 in the cytosol. 5-Methylcytosine aminohydrolase (EC 3.5.4.1), encoded by PP_3189.
- ATP C10H12N5O13P3 + Ammonium + UTP C9H11N2O15P3 -> ADP C10H12N5O10P2 + CTP C9H12N3O14P3 + 2 H+ + Phosphate in the cytosol. CTP synthase  NH3 (EC 6.3.4.2), encoded by PP_1610.
Subsystem: Nucleotide Metabolism

- CoA + Malonate semialdehyde + NAD+ -> Acetyl-CoA + CO2 + NADH in the cytosol. Methylmalonate-semialdehyde dehydrogenase (malonic semialdehyde) (EC 1.2.1, 1.2.1.18, 1.2.1.27), encoded by PP_0597.
Subsystem: Inositol Metabolism

- Acetoacetate + Succinyl-CoA -> Acetoacetyl-CoA + Succinate in the cytosol. 3-oxoacid CoA-transferase (Succinyl-CoA: acetoacetate) (EC 2.8.3.5), encoded by PP_3122 and PP_3123.
Subsystem: Central Metabolism

- Phenylacetic acid [extracellular space] <-> Phenylacetic acid [periplasm]. Phenylacetic acid transport via outer membrane porin, encoded by PP_3271.
Subsystem: Aromatic Acid Breakdown

- O2 + L-Phenylalanine + Tetrahydromonapterin -> Dihydromonapterin + H2O + L-Tyrosine in the cytosol. L Phenylalanine tetrahydrobiopterinoxygen oxidoreductase  Tetrahydromonapterin, encoded by PP_4490 and PP_4491.
Subsystem: Aromatic Compounds Degradation, Homogentisate pathway

- 47 GDP C10H12N5O11P2 + Polyphosphate 50 -> 47 GTP C10H12N5O14P3 + Inorganic triphosphate in the cytosol. Polyphosphate utilization  GDP dependent, encoded by PP_5217.
- 47 ATP C10H12N5O13P3 + Inorganic triphosphate <-> 47 ADP C10H12N5O10P2 + Polyphosphate 50 in the cytosol. Polyphosphate kinase  PolyP synthesis, encoded by PP_5217.
Subsystem: Inorganic polyphosphates metabolism

- L-Glutamate 5-semialdehyde + H2O + NAD+ -> L-Glutamate + 2 H+ + NADH in the cytosol. PUTA3 (EC 1.2.1.88, 1.5.1.12), encoded by PP_4947.
Subsystem: Amino Acid Metabolism

- S-Adenosyl-L-methionine + H2O + Precorrin 5 -> Acetate + S-Adenosyl-L-homocysteine + H+ + Precorrin 6A in the cytosol. Precorrin 5 <=> Precorrin 6X (EC 2.1.1.152), encoded by PP_3763.
Subsystem: Cofactor biosynthesis: Vitamin B12

- NADH + 2 Rubredoxin oxidized <-> H+ + NAD+ + 2 Rubredoxin reduced in the cytosol. Rubredoxin oxidoreductase, encoded by PP_5371 or (PP_5314 and PP_5315).
Subsystem: Energy Metabolism

- ATP C10H12N5O13P3 + H+ + Sulfate -> Adenosine 5'-phosphosulfate + Diphosphate in the cytosol. Sulfate adenylyltransferase (EC 2.7.7.4), encoded by PP_1303 and PP_1304.
- DUDP C9H11N2O11P2 + H2O -> DUMP C9H11N2O8P + H+ + Phosphate in the cytosol. Nucleoside-diphosphatase (dUDP) (EC 3.6.1.23), encoded by PP_5286.
Subsystem: Nucleotides

- ATP C10H12N5O13P3 + H2O + Selenide -> AMP C10H12N5O7P + Phosphate + Selenophosphate in the cytosol. Selenophosphate synthase (EC 2.7.9.3), encoded by PP_0823.
Subsystem: Selenoamino acid metabolism

- 4-Hydroxybenzaldehyde + H2O + NAD+ -> 4-Hydroxybenzoate + 2 H+ + NADH in the cytosol. 4-hydroxybenzaldehyde dehydrogenase (EC 1.2.1.28, 1.2.1.64), encoded by PP_3357.
Subsystem: Aromatic Compound degradation

- ATP C10H12N5O13P3 + 2 H+ + Pantetheine 4'-phosphate -> Dephospho-CoA + Diphosphate in the cytosol. ATP:pantetheine-4'-phosphate adenylyltransferase (EC 2.7.7.3), encoded by PP_5123.
Subsystem: Cofactor and Prosthetic Group Biosynthesis, Pantothenate and CoA Biosynthesis

- GTP C10H12N5O14P3 + H+ + D-Mannose 1-phosphate -> GDP-D-mannose + Diphosphate in the cytosol. Mannose 1 phosphate guanylyltransferase (EC 2.7.7.13), encoded by PP_1277 or PP_1776.
Subsystem: Fructose and mannose metabolism

- ATP C10H12N5O13P3 + Glycine + 5-Phospho-beta-D-ribosylamine -> ADP C10H12N5O10P2 + N1-(5-Phospho-D-ribosyl)glycinamide + 2 H+ + Phosphate in the cytosol. Phosphoribosylamine---glycine ligase (EC 6.3.4.13), encoded by PP_4823.
Subsystem: Purine metabolism (De novo)

- 2-Hydroxymuconate <-> 4-oxalocrotonate in the cytosol. 4 oxalocrotonate tautomerase (EC 5.3.2.6), encoded by PP_2504 or pWW0_090.
- 2-Hydroxy-5-methyl-cis,cis-muconate <-> 2-oxo-5-methyl-cis-muconate in the cytosol. 4 oxalocrotonate tautomerase  pXylene (EC 5.3.2.6), encoded by PP_2504 or pWW0_090.
Subsystem: Aromatic Compounds Degradation, Toluene Pathway

- N alpha AcetylL 2 4 diaminobutyrate + H2O -> L-2,4-Diaminobutanoate + Acetate + H+ in the cytosol. N acetyl diamonbutyric acid acylase, encoded by PP_4423.
- L-2,4-Diaminobutanoate + 2-Oxoglutarate + H+ <-> L-Aspartate 4-semialdehyde + L-Glutamate in the cytosol. DABA aminotransferase, encoded by PP_2800 or PP_4223 or PP_4421.
Subsystem: Alternate Carbon and Nitrogen source, Ectoine Metabolism

- R Acetoin C4H8O2 + CoA + NAD+ -> Acetaldehyde + Acetyl-CoA + H+ + NADH in the cytosol. Acetoin dehydrogenase, encoded by PP_0553 and PP_0554 and PP_0555 and PP_0556.
Subsystem: Alternate Carbon, Butanediol Metabolism

- 2-Aminoethylphosphonate + Pyruvate <-> L-Alanine + Phosphonoacetaldehyde in the cytosol. 2 aminoethylphosphonate pyruvate transaminase, encoded by PP_2209.
Subsystem: Phosphonate and phosphinate metabolism

- Formaldehyde + H2O + NAD+ -> Formate + 2 H+ + NADH in the cytosol. Aldehyde dehydrogenase  formaldehyde  NAD (EC 1.2.1.46), encoded by PP_0328 or PP_3970.
Subsystem: Redox Metabolism

- ATP C10H12N5O13P3 + Biotin + H+ -> Biotinyl 5 AMP C20H27N7O9PS + Diphosphate in the cytosol. Biotin acetyl CoA carboxylase ligase (EC 6.2.1.11, 6.3.4.10, 6.3.4.11), encoded by PP_0437.
Subsystem: Biotin metabolism

- FAD + H2O + D-phenylalanine -> FADH2 + Ammonium + Phenylpyruvate in the cytosol. D Amino acid dehydrogenase  phe D, encoded by PP_2246 or PP_4434 or PP_5270.
Subsystem: Phenylalanine metabolism

- CoA + 3-Oxoadipyl-CoA -> Acetyl-CoA + Succinyl-CoA in the cytosol. 3-oxoadipyl-CoA thiolase (EC 2.3.1.16, 2.3.1.174), encoded by PP_1377 or PP_3280.
Subsystem: Benzoate degradation

- 4-Hydroxy-benzyl alcohol + NAD+ <-> 4-Hydroxybenzaldehyde + H+ + NADH in the cytosol. 4 hydroxy benzyl alcohol dehydrogenase, no gene assigned.
Subsystem: Cofactor and Prosthetic Group Biosynthesis, Thiamine Metabolism